A KEGG organism pathway
Organism: Methanosarcina siciliae HI350 (Prokaryotes > Archaea > Methanobacteriota > Methanosarcina) (part 2 of 2)
Genes are placed on KEGG's reference pathway by orthology. The organism may not use every step.

Further reactions:
- trans,trans-Farnesyl diphosphate <=> all-trans-Octaprenyl diphosphate. trans,trans-Farnesyl diphosphate + 5 Isopentenyl diphosphate <=> all-trans-Octaprenyl diphosphate + 5 Diphosphate (R09248, EC 2.5.1.90). Catalysed by octaprenyl-diphosphate synthase: MSSIH_3452.
- Acetate <=> Acetyl-CoA. ATP + Acetate + CoA <=> AMP + Diphosphate + Acetyl-CoA (R00235, EC 6.2.1.1). Catalysed by acetyl-CoA synthetase: MSSIH_1390.
- Malonyl-CoA <=> Dodecanoyl-[acyl-carrier protein]. Malonyl-CoA + Acetyl-CoA <=> Dodecanoyl-[acyl-carrier protein] (R11671). Catalysed by 3-oxoacyl-[acyl-carrier protein] reductase: MSSIH_2013.
- L-Aspartate <=> Oxaloacetate. L-Aspartate + 2-Oxoglutarate <=> Oxaloacetate + L-Glutamate (R00355, EC 2.6.1.1). Catalysed by aspartate aminotransferase: MSSIH_1567, MSSIH_1747.
- Glycerone phosphate <=> sn-Glycerol 1-phosphate. sn-Glycerol 1-phosphate + NAD+ <=> Glycerone phosphate + NADH + H+ (R05679, EC 1.1.1.261). Catalysed by glycerol-1-phosphate dehydrogenase [NAD(P)+]: MSSIH_3035.
- sn-Glycerol 1-phosphate <=> 3-(O-Geranylgeranyl)-sn-glycerol 1-phosphate. Geranylgeranyl diphosphate + sn-Glycerol 1-phosphate <=> Diphosphate + 3-(O-Geranylgeranyl)-sn-glycerol 1-phosphate (R04158, EC 2.5.1.41). Catalysed by phosphoglycerol geranylgeranyltransferase: MSSIH_3241.
- 3-(O-Geranylgeranyl)-sn-glycerol 1-phosphate <=> 2,3-Bis-(O-geranylgeranyl)-sn-glycerol 1-phosphate. Geranylgeranyl diphosphate + 3-(O-Geranylgeranyl)-sn-glycerol 1-phosphate <=> Diphosphate + 2,3-Bis-(O-geranylgeranyl)-sn-glycerol 1-phosphate (R04520, EC 2.5.1.42). Catalysed by geranylgeranylglycerol-phosphate geranylgeranyltransferase: MSSIH_0823.
- 2,3-Bis-(O-geranylgeranyl)-sn-glycerol 1-phosphate <=> CDP-2,3-bis-(O-geranylgeranyl)-sn-glycerol. CTP + 2,3-Bis-(O-geranylgeranyl)-sn-glycerol 1-phosphate <=> Diphosphate + CDP-2,3-bis-(O-geranylgeranyl)-sn-glycerol (R08966, EC 2.7.7.67). Catalysed by CDP-2,3-bis-(O-geranylgeranyl)-sn-glycerol synthase: MSSIH_1212.
- CDP-2,3-bis-(O-geranylgeranyl)-sn-glycerol <=> 2,3-Bis-(O-geranylgeranyl)-sn-glycero-1-phospho-L-serine. CDP-2,3-bis-(O-geranylgeranyl)-sn-glycerol + L-Serine <=> CMP + 2,3-Bis-(O-geranylgeranyl)-sn-glycero-1-phospho-L-serine (R10255, EC 2.7.8.38). Catalysed by archaetidylserine synthase: MSSIH_0084.
- 2,3-Bis-(O-geranylgeranyl)-sn-glycerol 1-phosphate <=> 2,3-Bis-(O-phytanyl)-sn-glycerol 1-phosphate. 2,3-Bis-(O-phytanyl)-sn-glycerol 1-phosphate + 8 NAD+ <=> 2,3-Bis-(O-geranylgeranyl)-sn-glycerol 1-phosphate + 8 NADH + 8 H+ (R10325, EC 1.3.1.101). Catalysed by digeranylgeranylglycerophospholipid reductase: MSSIH_1494, MSSIH_2538, MSSIH_3643.
- 2,3-Bis-(O-geranylgeranyl)-sn-glycerol 1-phosphate <=> 2,3-Bis-(O-phytanyl)-sn-glycerol 1-phosphate. 2,3-Bis-(O-phytanyl)-sn-glycerol 1-phosphate + 8 NADP+ <=> 2,3-Bis-(O-geranylgeranyl)-sn-glycerol 1-phosphate + 8 NADPH + 8 H+ (R10326, EC 1.3.1.101). Catalysed by digeranylgeranylglycerophospholipid reductase: MSSIH_1494, MSSIH_2538, MSSIH_3643.
- 2,3-Bis-(O-geranylgeranyl)-sn-glycerol 1-phosphate <=> 2,3-Bis-(O-phytanyl)-sn-glycerol 1-phosphate. 2,3-Bis-(O-phytanyl)-sn-glycerol 1-phosphate + Acceptor <=> 2,3-Bis-(O-geranylgeranyl)-sn-glycerol 1-phosphate + Reduced acceptor (R10331, EC 1.3.7.11). Catalysed by digeranylgeranylglycerophospholipid reductase: MSSIH_1494, MSSIH_2538, MSSIH_3643.
- Glycerone phosphate <=> sn-Glycerol 1-phosphate. sn-Glycerol 1-phosphate + NADP+ <=> Glycerone phosphate + NADPH + H+ (R05680, EC 1.1.1.261). Catalysed by glycerol-1-phosphate dehydrogenase [NAD(P)+]: MSSIH_3035.
- Pyruvate <=> Phosphoenolpyruvate. ATP + Pyruvate + H2O <=> AMP + Phosphoenolpyruvate + Orthophosphate (R00199, EC 2.7.9.2). Catalysed by pyruvate, water dikinase: MSSIH_1955.
- Pyruvate <=> Phosphoenolpyruvate. ATP + Pyruvate <=> ADP + Phosphoenolpyruvate (R00200, EC 2.7.1.40). Catalysed by pyruvate kinase: MSSIH_3165.
- Pyruvate <=> Acetyl-CoA. 2 Reduced ferredoxin + Acetyl-CoA + CO2 + 2 H+ <=> 2 Oxidized ferredoxin + Pyruvate + CoA (R01196, EC 1.2.7.1, 1.2.7.11). Catalysed by pyruvate ferredoxin oxidoreductase alpha subunit: MSSIH_3853; pyruvate ferredoxin oxidoreductase beta subunit: MSSIH_2073, MSSIH_3852; pyruvate ferredoxin oxidoreductase delta subunit: MSSIH_3854; pyruvate ferredoxin oxidoreductase gamma subunit: MSSIH_3855; 2-oxoglutarate/2-oxoacid ferredoxin oxidoreductase subunit alpha: MSSIH_2604; 2-oxoglutarate/2-oxoacid ferredoxin oxidoreductase subunit beta: MSSIH_2603.
- 4-Coumarate <=> 4-Hydroxystyrene. 4-Coumarate <=> 4-Hydroxystyrene + CO2 (R02952, EC 4.1.1.102). Catalysed by flavin prenyltransferase: MSSIH_0600.
- Sinapyl alcohol <=> Syringyl lignin (R03919, EC 1.11.1.21). Catalysed by catalase-peroxidase: MSSIH_0881.
- L-Tyrosine <=> 3-(4-Hydroxyphenyl)pyruvate. L-Tyrosine + 2-Oxoglutarate <=> 3-(4-Hydroxyphenyl)pyruvate + L-Glutamate (R00734, EC 2.6.1.1, 2.6.1.9). Catalysed by aspartate aminotransferase: MSSIH_1567, MSSIH_1747; histidinol-phosphate aminotransferase: MSSIH_0086.
- L-Tyrosine <=> Tyramine. L-Tyrosine <=> Tyramine + CO2 (R00736, EC 4.1.1.25). Catalysed by tyrosine decarboxylase / aspartate 1-decarboxylase: MSSIH_3899.
- Coniferyl alcohol <=> Guaiacyl lignin (R02596, EC 1.11.1.21). Catalysed by catalase-peroxidase: MSSIH_0881.
- 4-Coumaryl alcohol <=> p-Hydroxyphenyl lignin (R04007, EC 1.11.1.21). Catalysed by catalase-peroxidase: MSSIH_0881.
- Menaquinone <=> Menaquinol. Menaquinone + H+ + NADH <=> Menaquinol + NAD+ (R02964, EC 1.6.5.2). Catalysed by NAD(P)H dehydrogenase (quinone): MSSIH_0115, MSSIH_0273; NAD(P)H dehydrogenase (quinone): MSSIH_2868.
- Phylloquinol <=> Phylloquinone. Phylloquinone + NADH + H+ <=> Phylloquinol + NAD+ (R03816, EC 1.6.5.2). Catalysed by NAD(P)H dehydrogenase (quinone): MSSIH_0115, MSSIH_0273; NAD(P)H dehydrogenase (quinone): MSSIH_2868.
- (S)-2-Acetolactate <=> (R)-Acetoin. (S)-2-Acetolactate <=> (R)-Acetoin + CO2 (R02948, EC 4.1.1.5). Catalysed by acetolactate decarboxylase: MSSIH_3095.
- 2-Oxoglutarate <=> (R)-2-Hydroxybutane-1,2,4-tricarboxylate. Acetyl-CoA + H2O + 2-Oxoglutarate <=> (R)-2-Hydroxybutane-1,2,4-tricarboxylate + CoA (R00271, EC 2.3.3.14). Catalysed by methanogen homocitrate synthase: MSSIH_2157.
- (R)-2-Hydroxybutane-1,2,4-tricarboxylate <=> (Z)-But-1-ene-1,2,4-tricarboxylate. (R)-2-Hydroxybutane-1,2,4-tricarboxylate <=> (Z)-But-1-ene-1,2,4-tricarboxylate + H2O (R03444, EC 4.2.1.114). Catalysed by methanogen homoaconitase large subunit: MSSIH_2594; methanogen homoaconitase small subunit: MSSIH_2894, MSSIH_3101.
- 2-Oxoglutarate <=> Succinyl-CoA. 2 Reduced ferredoxin + Succinyl-CoA + CO2 + 2 H+ <=> 2 Oxidized ferredoxin + 2-Oxoglutarate + CoA (R01197, EC 1.2.7.11, 1.2.7.3). Catalysed by 2-oxoglutarate/2-oxoacid ferredoxin oxidoreductase subunit alpha: MSSIH_2604; 2-oxoglutarate/2-oxoacid ferredoxin oxidoreductase subunit beta: MSSIH_2603.
- L-Glutamate <=> 2-Oxoglutarate. 2 L-Glutamate + NADP+ <=> L-Glutamine + 2-Oxoglutarate + NADPH + H+ (R00114, EC 1.4.1.13). Catalysed by glutamate synthase (NADPH) small chain: MSSIH_3119.
- L-Glutamate <=> L-Glutamyl 5-phosphate. ATP + L-Glutamate <=> ADP + L-Glutamyl 5-phosphate (R00239, EC 2.7.2.11). Catalysed by glutamate 5-kinase: MSSIH_1864, MSSIH_3483.
- L-Glutamate <=> N-Acetyl-L-glutamate. Acetyl-CoA + L-Glutamate <=> CoA + N-Acetyl-L-glutamate (R00259, EC 2.3.1.1). Catalysed by amino-acid N-acetyltransferase: MSSIH_0194, MSSIH_3561; glutamate N-acetyltransferase / amino-acid N-acetyltransferase: MSSIH_0991.
- N-Acetyl-L-glutamate <=> N-Acetyl-L-glutamate 5-phosphate. ATP + N-Acetyl-L-glutamate <=> ADP + N-Acetyl-L-glutamate 5-phosphate (R02649, EC 2.7.2.8). Catalysed by acetylglutamate kinase: MSSIH_3789.
- Uroporphyrinogen I <=> Coproporphyrinogen I. Uroporphyrinogen I <=> Coproporphyrinogen I + 4 CO2 (R04972, EC 4.1.1.37). Catalysed by uroporphyrinogen decarboxylase: MSSIH_0723.
- Protoporphyrin <=> Magnesium protoporphyrin. ATP + Protoporphyrin + Magnesium cation + H2O <=> ADP + Orthophosphate + Magnesium protoporphyrin + 2 H+ (R03877, EC 6.6.1.1). Catalysed by magnesium chelatase subunit D: MSSIH_0751.
- 3-Phospho-D-glycerate <=> 3-Phospho-D-glyceroyl phosphate. ATP + 3-Phospho-D-glycerate <=> ADP + 3-Phospho-D-glyceroyl phosphate (R01512, EC 2.7.2.3). Catalysed by phosphoglycerate kinase: MSSIH_1007.
- 3-Phospho-D-glycerate <=> 3-Phosphonooxypyruvate. 3-Phospho-D-glycerate + NAD+ <=> 3-Phosphonooxypyruvate + NADH + H+ (R01513, EC 1.1.1.95). Catalysed by D-3-phosphoglycerate dehydrogenase / 2-oxoglutarate reductase: MSSIH_0484.
- L-Serine <=> O-Phospho-L-serine. O-Phospho-L-serine + H2O <=> L-Serine + Orthophosphate (R00582, EC 3.1.3.3). Catalysed by phosphoserine phosphatase: MSSIH_3646.
- O-Phospho-L-serine <=> 3-Phosphonooxypyruvate. O-Phospho-L-serine + 2-Oxoglutarate <=> 3-Phosphonooxypyruvate + L-Glutamate (R04173, EC 2.6.1.52). Catalysed by phosphoserine aminotransferase: MSSIH_2107.
- 2-(2'-Methylthio)ethylmalic acid <=> 3-(2'-Methylthio)ethylmalic acid (R08620, EC 4.2.1.170). Catalysed by 3-isopropylmalate/(R)-2-methylmalate dehydratase large subunit: MSSIH_1562.
- 2-Oxo-5-methylthiopentanoic acid <=> Homomethionine. 2-Oxo-5-methylthiopentanoic acid + L-Amino acid <=> Homomethionine + 2-Oxo acid (R08622, EC 2.6.1.-). Catalysed by branched-chain amino acid aminotransferase: MSSIH_3570.
- L-Homocysteine <=> L-Methionine. 5-Methyltetrahydropteroyltri-L-glutamate + L-Homocysteine <=> Tetrahydropteroyltri-L-glutamate + L-Methionine (R04405, EC 2.1.1.14). Catalysed by 5-methyltetrahydropteroyltriglutamate--homocysteine methyltransferase: MSSIH_0972, MSSIH_3867, MSSIH_3868.
- 2-Phospho-D-glycerate <=> Phosphoenolpyruvate. 2-Phospho-D-glycerate <=> Phosphoenolpyruvate + H2O (R00658, EC 4.2.1.11). Catalysed by enolase 1/2/3: MSSIH_1595.
- 2-Phospho-D-glycerate <=> 3-Phospho-D-glycerate (R01518, EC 5.4.2.11, 5.4.2.12). Catalysed by 2,3-bisphosphoglycerate-dependent phosphoglycerate mutase: MSSIH_2078; 2,3-bisphosphoglycerate-independent phosphoglycerate mutase: MSSIH_3277; 2,3-bisphosphoglycerate-independent phosphoglycerate mutase: MSSIH_0100, MSSIH_1527.
- Ammonia <=> L-Glutamine. L-Glutamine + H2O <=> L-Glutamate + Ammonia (R00256, EC 3.5.1.2, 6.3.5.5). Catalysed by carbamoyl-phosphate synthase large subunit: MSSIH_2359; carbamoyl-phosphate synthase small subunit: MSSIH_2360; phosphoribosylformylglycinamidine synthase subunit PurQ / glutaminase: MSSIH_1780.
- L-Proline <=> (S)-1-Pyrroline-5-carboxylate. L-Proline + NAD+ <=> (S)-1-Pyrroline-5-carboxylate + NADH + H+ (R01248, EC 1.5.1.2). Catalysed by pyrroline-5-carboxylate reductase: MSSIH_3482.
- L-Proline <=> (S)-1-Pyrroline-5-carboxylate. L-Proline + NADP+ <=> (S)-1-Pyrroline-5-carboxylate + NADPH + H+ (R01251, EC 1.5.1.2). Catalysed by pyrroline-5-carboxylate reductase: MSSIH_3482.
- ADP <=> ATP. ATP + H2O <=> ADP + Orthophosphate (R00086, EC 3.6.1.15). Catalysed by nucleoside-triphosphatase: MSSIH_2486.
- Phosphatidylserine <=> Phosphatidylethanolamine. Phosphatidylserine <=> Phosphatidylethanolamine + CO2 (R02055, EC 4.1.1.65). Catalysed by phosphatidylserine decarboxylase: MSSIH_0083, MSSIH_2504.
- ADP <=> ATP. ATP + NDP <=> ADP + Nucleoside triphosphate (R00331, EC 2.7.4.6). Catalysed by nucleoside-diphosphate kinase: MSSIH_1681.
- L-Glutamate 5-semialdehyde <=> L-Glutamyl 5-phosphate. L-Glutamate 5-semialdehyde + Orthophosphate + NADP+ <=> L-Glutamyl 5-phosphate + NADPH + H+ (R03313, EC 1.2.1.41). Catalysed by glutamate-5-semialdehyde dehydrogenase: MSSIH_3484.
- N-Acetyl-L-glutamate 5-semialdehyde <=> N-Acetyl-L-glutamate 5-phosphate. N-Acetyl-L-glutamate 5-semialdehyde + Orthophosphate + NADP+ <=> N-Acetyl-L-glutamate 5-phosphate + NADPH + H+ (R03443, EC 1.2.1.38). Catalysed by N-acetyl-gamma-glutamyl-phosphate reductase: MSSIH_0993.
- L-Ornithine <=> Putrescine. L-Ornithine <=> Putrescine + CO2 (R00670, EC 4.1.1.17). Catalysed by ornithine decarboxylase: MSSIH_1395.
- D-Fructose 1,6-bisphosphate <=> Glycerone phosphate + D-Glyceraldehyde 3-phosphate (R01068, EC 4.1.2.13). Catalysed by fructose-bisphosphate aldolase / 6-deoxy-5-ketofructose 1-phosphate synthase: MSSIH_3164; fructose-bisphosphate aldolase / 2-amino-3,7-dideoxy-D-threo-hept-6-ulosonate synthase: MSSIH_0055, MSSIH_0359.
- D-Glyceraldehyde 3-phosphate <=> Glycerone phosphate (R01015, EC 5.3.1.1). Catalysed by triosephosphate isomerase (TIM): MSSIH_0040.
- D-Glyceraldehyde 3-phosphate <=> 3-Phospho-D-glyceroyl phosphate. D-Glyceraldehyde 3-phosphate + Orthophosphate + NAD+ <=> 3-Phospho-D-glyceroyl phosphate + NADH + H+ (R01061, EC 1.2.1.59). Catalysed by glyceraldehyde-3-phosphate dehydrogenase (NAD(P)+) (phosphorylating): MSSIH_2160, MSSIH_2980.
- D-Glyceraldehyde 3-phosphate <=> 3-Phospho-D-glyceroyl phosphate. D-Glyceraldehyde 3-phosphate + Orthophosphate + NADP+ <=> 3-Phospho-D-glyceroyl phosphate + NADPH + H+ (R01063, EC 1.2.1.59). Catalysed by glyceraldehyde-3-phosphate dehydrogenase (NAD(P)+) (phosphorylating): MSSIH_2160, MSSIH_2980.
- D-Ribose 5-phosphate <=> 5-Phospho-alpha-D-ribose 1-diphosphate. ATP + D-Ribose 5-phosphate <=> AMP + 5-Phospho-alpha-D-ribose 1-diphosphate (R01049, EC 2.7.6.1). Catalysed by ribose-phosphate pyrophosphokinase: MSSIH_2843.
- D-Ribose 5-phosphate <=> D-Ribulose 5-phosphate (R01056, EC 5.3.1.6). Catalysed by ribose 5-phosphate isomerase A: MSSIH_1440.
- D-Fructose 6-phosphate <=> D-Fructose 1,6-bisphosphate. D-Fructose 1,6-bisphosphate + H2O <=> D-Fructose 6-phosphate + Orthophosphate (R00762, EC 3.1.3.11). Catalysed by fructose-1,6-bisphosphatase II: MSSIH_2828.
- D-Fructose 1,6-bisphosphate <=> 6-Deoxy-5-ketofructose 1-phosphate. Methylglyoxal + D-Fructose 1,6-bisphosphate <=> D-Glyceraldehyde 3-phosphate + 6-Deoxy-5-ketofructose 1-phosphate (R10049, EC 2.2.1.11). Catalysed by fructose-bisphosphate aldolase / 6-deoxy-5-ketofructose 1-phosphate synthase: MSSIH_3164.
- L-Aspartate 4-semialdehyde + 6-Deoxy-5-ketofructose 1-phosphate <=> 2-Amino-3,7-dideoxy-D-threo-hept-6-ulosonic acid. L-Aspartate 4-semialdehyde + 6-Deoxy-5-ketofructose 1-phosphate <=> 2-Amino-3,7-dideoxy-D-threo-hept-6-ulosonic acid + Hydroxypyruvaldehyde phosphate (R08568, EC 2.2.1.10). Catalysed by fructose-bisphosphate aldolase / 2-amino-3,7-dideoxy-D-threo-hept-6-ulosonate synthase: MSSIH_0055, MSSIH_0359.
- 2-Amino-3,7-dideoxy-D-threo-hept-6-ulosonic acid <=> 3-Dehydroquinate. 2-Amino-3,7-dideoxy-D-threo-hept-6-ulosonic acid + H2O + NAD+ <=> 3-Dehydroquinate + Ammonia + NADH + H+ (R08569, EC 1.4.1.24). Catalysed by 3-dehydroquinate synthase II: MSSIH_0054.
- D-Fructose 6-phosphate <=> D-Fructose 1,6-bisphosphate. ADP + D-Fructose 6-phosphate <=> AMP + D-Fructose 1,6-bisphosphate (R05805, EC 2.7.1.146). Catalysed by ADP-dependent phosphofructokinase/glucokinase: MSSIH_0989, MSSIH_0990.
- Sirohydrochlorin <=> Nickel-sirohydrochlorin. Sirohydrochlorin + Nickel(2+) <=> Nickel-sirohydrochlorin + 2 H+ (R11626, EC 4.99.1.11). Catalysed by sirohydrochlorin cobalto/nickelchelatase: MSSIH_1080, MSSIH_2811.
- Nickel-sirohydrochlorin <=> Nickel-sirohydrochlorin a,c-diamide. Nickel-sirohydrochlorin + 2 ATP + 2 L-Glutamine + 2 H2O <=> Nickel-sirohydrochlorin a,c-diamide + 2 ADP + 2 L-Glutamate + 2 Orthophosphate (R11627, EC 6.3.5.12). Catalysed by Ni-sirohydrochlorin a,c-diamide synthase: MSSIH_2815.
- Nickel-sirohydrochlorin a,c-diamide <=> 15,17(3)-Seco-F430-17(3)-acid. ATP + Nickel-sirohydrochlorin a,c-diamide + 3 Reduced acceptor + H2O <=> ADP + Orthophosphate + 15,17(3)-Seco-F430-17(3)-acid + 3 Acceptor (R11628, EC 6.3.3.7). Catalysed by Ni-sirohydrochlorin a,c-diamide reductive cyclase subunit CfbC: MSSIH_2814; Ni-sirohydrochlorin a,c-diamide reductive cyclase subunit CfbD: MSSIH_2813.
- 15,17(3)-Seco-F430-17(3)-acid <=> Coenzyme F430. 15,17(3)-Seco-F430-17(3)-acid + ATP <=> Coenzyme F430 + ADP + Orthophosphate (R11629, EC 6.4.1.9). Catalysed by coenzyme F430 synthetase: MSSIH_2812.
- Indole <=> L-Tryptophan. L-Serine + Indole <=> L-Tryptophan + H2O (R00674, EC 4.2.1.20). Catalysed by tryptophan synthase alpha chain: MSSIH_1607; tryptophan synthase beta chain: MSSIH_1606; tryptophan synthase beta chain: MSSIH_1069.
- L-Arginine <=> L-Citrulline. L-Arginine + H2O <=> L-Citrulline + Ammonia (R00552, EC 3.5.3.6). Catalysed by arginine deiminase: MSSIH_0675.
- L-Arginine <=> Agmatine. L-Arginine <=> Agmatine + CO2 (R00566, EC 4.1.1.19). Catalysed by arginine decarboxylase: MSSIH_1158, MSSIH_2718.
- Agmatine <=> Putrescine. Agmatine + H2O <=> Putrescine + Urea (R01157, EC 3.5.3.11). Catalysed by agmatinase: MSSIH_3256.
- Prephenate <=> 3-(4-Hydroxyphenyl)pyruvate. Prephenate + NAD+ <=> 3-(4-Hydroxyphenyl)pyruvate + CO2 + NADH + H+ (R01728, EC 1.3.1.12). Catalysed by prephenate dehydrogenase: MSSIH_0051.
- Isocitrate <=> 2-Oxoglutarate. Isocitrate + NAD+ <=> 2-Oxoglutarate + CO2 + NADH + H+ (R00709, EC 1.1.1.41). Catalysed by isocitrate dehydrogenase (NAD+): MSSIH_3353.
- (S)-Malate <=> Fumarate. (S)-Malate <=> Fumarate + H2O (R01082, EC 4.2.1.2). Catalysed by fumarate hydratase subunit alpha: MSSIH_1303; fumarate hydratase subunit beta: MSSIH_1302.
- D-Glucose 1-phosphate <=> alpha-D-Glucose 6-phosphate (R00959, EC 5.4.2.2). Catalysed by phosphomannomutase / phosphoglucomutase: MSSIH_0196.
- alpha-D-Glucose 6-phosphate <=> beta-D-Glucose 6-phosphate (R02739, EC 5.3.1.9). Catalysed by glucose-6-phosphate isomerase, archaeal: MSSIH_0703.
- alpha-D-Glucose 6-phosphate <=> beta-D-Fructose 6-phosphate (R02740, EC 5.3.1.9). Catalysed by glucose-6-phosphate isomerase, archaeal: MSSIH_0703.
- alpha-D-Glucose 6-phosphate <=> D-Fructose 6-phosphate (R13199, EC 5.3.1.9). Catalysed by glucose-6-phosphate isomerase, archaeal: MSSIH_0703.
- D-Glucose 1-phosphate <=> D-Glucose 6-phosphate (R08639, EC 5.4.2.2). Catalysed by phosphomannomutase / phosphoglucomutase: MSSIH_0196.
- D-Glucose 6-phosphate <=> D-Fructose 6-phosphate (R00771, EC 5.3.1.9). Catalysed by glucose-6-phosphate isomerase, archaeal: MSSIH_0703.
- D-Glucose 6-phosphate <=> 1D-myo-Inositol 3-phosphate (R07324, EC 5.5.1.4). Catalysed by myo-inositol-1-phosphate synthase: MSSIH_1853, MSSIH_3884.
- 1D-myo-Inositol 3-phosphate <=> myo-Inositol. 1D-myo-Inositol 3-phosphate + H2O <=> myo-Inositol + Orthophosphate (R01187, EC 3.1.3.25). Catalysed by myo-inositol-1(or 4)-monophosphatase: MSSIH_2159.
- Starch <=> D-Glucose 1-phosphate. Starch + Orthophosphate <=> Amylose + D-Glucose 1-phosphate (R02111, EC 2.4.1.1). Catalysed by glycogen phosphorylase: MSSIH_1259.
- Starch <=> Maltose + Dextrin. Starch <=> Dextrin + Maltose (R02112, EC 3.2.1.1). Catalysed by alpha-amylase: MSSIH_3325; alpha-amylase: MSSIH_3324.
- Maltodextrin <=> Maltose. Maltodextrin + H2O <=> Maltose (R11262, EC 3.2.1.1). Catalysed by alpha-amylase: MSSIH_3325; alpha-amylase: MSSIH_3324.
- L-Homoserine <=> O-Succinyl-L-homoserine. Succinyl-CoA + L-Homoserine <=> CoA + O-Succinyl-L-homoserine (R01777, EC 2.3.1.46). Catalysed by homoserine O-acetyltransferase/O-succinyltransferase: MSSIH_2346.
- AMP <=> ADP. ATP + AMP <=> 2 ADP (R00127, EC 2.7.4.3). Catalysed by adenylate kinase: MSSIH_2920; adenylate kinase: MSSIH_3081.
- IMP <=> 1-(5'-Phosphoribosyl)-5-formamido-4-imidazolecarboxamide. IMP + H2O <=> 1-(5'-Phosphoribosyl)-5-formamido-4-imidazolecarboxamide (R01127, EC 3.5.4.10). Catalysed by phosphoribosylaminoimidazolecarboxamide formyltransferase / IMP cyclohydrolase: MSSIH_3283.
- Xanthosine 5'-phosphate <=> Xanthosine. Xanthosine 5'-phosphate + H2O <=> Xanthosine + Orthophosphate (R02719, EC 3.1.3.5). Catalysed by 5'/3'-nucleotidase: MSSIH_0073.
- L-Asparagine <=> L-Aspartate. ATP + L-Aspartate + L-Glutamine + H2O <=> AMP + Diphosphate + L-Asparagine + L-Glutamate (R00578, EC 6.3.5.4). Catalysed by asparagine synthase (glutamine-hydrolysing): MSSIH_1776.
- Ethanol <=> Acetaldehyde. Ethanol + NADP+ <=> Acetaldehyde + NADPH + H+ (R00746, EC 1.1.1.2). Catalysed by alcohol dehydrogenase (NADP+): MSSIH_0329.
- 5-Phosphoribosylamine <=> 5-Phospho-alpha-D-ribose 1-diphosphate. 5-Phosphoribosylamine + Diphosphate + L-Glutamate <=> L-Glutamine + 5-Phospho-alpha-D-ribose 1-diphosphate + H2O (R01072, EC 2.4.2.14). Catalysed by amidophosphoribosyltransferase: MSSIH_1072.
- L-Leucine <=> 4-Methyl-2-oxopentanoate. L-Leucine + 2-Oxoglutarate <=> 4-Methyl-2-oxopentanoate + L-Glutamate (R01090, EC 2.6.1.42). Catalysed by branched-chain amino acid aminotransferase: MSSIH_3570.
- beta-D-Glucose <=> beta-D-Glucose 6-phosphate. beta-D-Glucose + ADP <=> beta-D-Glucose 6-phosphate + AMP (R09086, EC 2.7.1.147). Catalysed by ADP-dependent phosphofructokinase/glucokinase: MSSIH_0989, MSSIH_0990.
- Homoisocitrate <=> 2-Oxoadipate. Homoisocitrate + NAD+ <=> 2-Oxoadipate + CO2 + NADH + H+ (R01934, EC 1.1.1.87). Catalysed by methanogen homoisocitrate dehydrogenase: MSSIH_3098.
- N-Acetylornithine <=> N-Acetyl-L-glutamate 5-semialdehyde. N-Acetylornithine + 2-Oxoglutarate <=> N-Acetyl-L-glutamate 5-semialdehyde + L-Glutamate (R02283, EC 2.6.1.11). Catalysed by acetylornithine/N-succinyldiaminopimelate aminotransferase: MSSIH_0087, MSSIH_3892.
- 5-Phosphoribosylamine <=> 5'-Phosphoribosylglycinamide. ATP + 5-Phosphoribosylamine + Glycine <=> ADP + Orthophosphate + 5'-Phosphoribosylglycinamide (R04144, EC 6.3.4.13). Catalysed by phosphoribosylamine---glycine ligase: MSSIH_1210.
- 5'-Phosphoribosylglycinamide <=> 5'-Phosphoribosyl-N-formylglycinamide. 10-Formyltetrahydrofolate + 5'-Phosphoribosylglycinamide <=> Tetrahydrofolate + 5'-Phosphoribosyl-N-formylglycinamide (R04325, EC 2.1.2.2). Catalysed by phosphoribosylglycinamide formyltransferase 1: MSSIH_0265, MSSIH_1049.
- 5'-Phosphoribosyl-N-formylglycinamide <=> 2-(Formamido)-N1-(5'-phosphoribosyl)acetamidine. ATP + 5'-Phosphoribosyl-N-formylglycinamide + L-Glutamine + H2O <=> ADP + Orthophosphate + 2-(Formamido)-N1-(5'-phosphoribosyl)acetamidine + L-Glutamate (R04463, EC 6.3.5.3). Catalysed by phosphoribosylformylglycinamidine synthase subunit PurS: MSSIH_1779; phosphoribosylformylglycinamidine synthase subunit PurQ / glutaminase: MSSIH_1780; phosphoribosylformylglycinamidine synthase subunit PurL: MSSIH_3326.
- 2-(Formamido)-N1-(5'-phosphoribosyl)acetamidine <=> Aminoimidazole ribotide. ATP + 2-(Formamido)-N1-(5'-phosphoribosyl)acetamidine <=> ADP + Orthophosphate + Aminoimidazole ribotide (R04208, EC 6.3.3.1). Catalysed by phosphoribosylformylglycinamidine cyclo-ligase: MSSIH_0098.
- 5-Carboxyamino-1-(5-phospho-D-ribosyl)imidazole <=> 1-(5-Phospho-D-ribosyl)-5-amino-4-imidazolecarboxylate (R07405, EC 5.4.99.18). Catalysed by 5-(carboxyamino)imidazole ribonucleotide mutase: MSSIH_1575.
- 1-(5-Phospho-D-ribosyl)-5-amino-4-imidazolecarboxylate <=> 1-(5'-Phosphoribosyl)-5-amino-4-(N-succinocarboxamide)-imidazole. ATP + 1-(5-Phospho-D-ribosyl)-5-amino-4-imidazolecarboxylate + L-Aspartate <=> ADP + Orthophosphate + 1-(5'-Phosphoribosyl)-5-amino-4-(N-succinocarboxamide)-imidazole (R04591, EC 6.3.2.6). Catalysed by phosphoribosylaminoimidazole-succinocarboxamide synthase: MSSIH_3331.
- 1-(5'-Phosphoribosyl)-5-amino-4-(N-succinocarboxamide)-imidazole <=> 1-(5'-Phosphoribosyl)-5-amino-4-imidazolecarboxamide. 1-(5'-Phosphoribosyl)-5-amino-4-(N-succinocarboxamide)-imidazole <=> Fumarate + 1-(5'-Phosphoribosyl)-5-amino-4-imidazolecarboxamide (R04559, EC 4.3.2.2). Catalysed by adenylosuccinate lyase: MSSIH_3243.
- 1-(5'-Phosphoribosyl)-5-amino-4-imidazolecarboxamide <=> 1-(5'-Phosphoribosyl)-5-formamido-4-imidazolecarboxamide. 10-Formyltetrahydrofolate + 1-(5'-Phosphoribosyl)-5-amino-4-imidazolecarboxamide <=> Tetrahydrofolate + 1-(5'-Phosphoribosyl)-5-formamido-4-imidazolecarboxamide (R04560, EC 2.1.2.3). Catalysed by phosphoribosylaminoimidazolecarboxamide formyltransferase / IMP cyclohydrolase: MSSIH_3283.
- 1-(5'-Phosphoribosyl)-5-amino-4-imidazolecarboxamide <=> 1-(5'-Phosphoribosyl)-5-formamido-4-imidazolecarboxamide. Formate + ATP + 1-(5'-Phosphoribosyl)-5-amino-4-imidazolecarboxamide <=> ADP + Orthophosphate + 1-(5'-Phosphoribosyl)-5-formamido-4-imidazolecarboxamide (R06975, EC 6.3.4.23). Catalysed by 5-formaminoimidazole-4-carboxamide-1-(beta)-D-ribofuranosyl 5'-monophosphate synthetase: MSSIH_0165, MSSIH_3038.
- Homoisocitrate <=> (Z)-But-1-ene-1,2,4-tricarboxylate. Homoisocitrate <=> (Z)-But-1-ene-1,2,4-tricarboxylate + H2O (R04371, EC 4.2.1.114). Catalysed by methanogen homoaconitase large subunit: MSSIH_2594; methanogen homoaconitase small subunit: MSSIH_2894, MSSIH_3101.
- alpha-D-Glucose <=> alpha-D-Glucose 6-phosphate. alpha-D-Glucose + ADP <=> alpha-D-Glucose 6-phosphate + AMP (R09085, EC 2.7.1.147). Catalysed by ADP-dependent phosphofructokinase/glucokinase: MSSIH_0989, MSSIH_0990.
- UDP-glucose <=> D-Glucose 1-phosphate. UTP + D-Glucose 1-phosphate <=> Diphosphate + UDP-glucose (R00289, EC 2.7.7.9). Catalysed by UTP--glucose-1-phosphate uridylyltransferase: MSSIH_3670.
- D-Fructose <=> D-Fructose 6-phosphate. ATP + D-Fructose <=> ADP + D-Fructose 6-phosphate (R00760, EC 2.7.1.4). Catalysed by fructokinase: MSSIH_1641.

Other genes on the map:
- MSSIH_0498: Pyruvate,phosphate dikinase [K01006; EC 2.7.9.1]

The pathway described above: Biosynthesis of secondary metabolites - Methanosarcina siciliae HI350
KEGG pathway msz01110

Modules complete in this genome:
- Valine/isoleucine biosynthesis, pyruvate => valine / 2-oxobutanoate => isoleucine (M00019)
- Cysteine biosynthesis, serine => cysteine (M00021)
- Tryptophan biosynthesis, chorismate => tryptophan (M00023)
- C10-C20 isoprenoid biosynthesis, bacteria (M00364)
- C10-C20 isoprenoid biosynthesis, archaea (M00365)
- Leucine biosynthesis, 2-oxoisovalerate => 2-oxoisocaproate (M00432)
- C5 isoprenoid biosynthesis, mevalonate pathway, archaea (M00849)
- Heme biosynthesis, archaea, siroheme => heme (M00847)
- dTDP-L-Rha biosynthesis, Glc-1P => dTDP-L-Rha (M00793)

Related pathways:
- Glycolysis / Gluconeogenesis; Citrate cycle (TCA cycle); Pentose phosphate pathway; Ubiquinone and other terpenoid-quinone biosynthesis; Arginine biosynthesis; Purine metabolism; Alanine, aspartate and glutamate metabolism; Glycine, serine and threonine metabolism; Monobactam biosynthesis; Cysteine and methionine metabolism; Valine, leucine and isoleucine degradation; Valine, leucine and isoleucine biosynthesis; Lysine biosynthesis; Carbapenem biosynthesis; Histidine metabolism; Tryptophan metabolism; Phenylalanine, tyrosine and tryptophan biosynthesis; Novobiocin biosynthesis; Starch and sucrose metabolism; Streptomycin biosynthesis; Polyketide sugar unit biosynthesis; Acarbose and validamycin biosynthesis; Glycerophospholipid metabolism; Glyoxylate and dicarboxylate metabolism; Butanoate metabolism; Riboflavin metabolism; Pantothenate and CoA biosynthesis; Porphyrin metabolism; Terpenoid backbone biosynthesis; Biosynthesis of various plant secondary metabolites
